One subsystem of ArabidopsisCoreModel (emilpaulitz/PCM), a genome-scale metabolic model of Arabidopsis thaliana: 264 reactions and 4 genes (part 2 of 3).

- [GL0501] MGDG(16:2(7Z,10Z)/16:3(7Z,10Z,13Z)) + [GL0501] MGDG(18:3(9Z,12Z,15Z)/16:2(7Z,10Z)), prokaryotic -> [GL0501] DGDG(18:3(9Z,12Z,15Z)/16:2(7Z,10Z)), prokaryotic + [GL0201] DG(16:2(7Z,10Z)/16:3(7Z,10Z,13Z)) in the chloroplastMembrane. galactolipid galactosyltransferase (EC 2.4.1.184), encoded by SFR2 [At3g06510]. KEGG R04472.
- [GL0501] MGDG(16:0/16:0) + [GL0501] MGDG(18:3(9Z,12Z,15Z)/16:2(7Z,10Z)), prokaryotic -> [GL0201] DG(16:0/16:0) + [GL0501] DGDG(18:3(9Z,12Z,15Z)/16:2(7Z,10Z)), prokaryotic in the chloroplastMembrane. galactolipid galactosyltransferase (EC 2.4.1.184), encoded by SFR2 [At3g06510]. KEGG R04472.
- [GL0501] MGDG(16:2(7Z,10Z)/16:3(7Z,10Z,13Z)) + [GL0501] MGDG(18:3(9Z,12Z,15Z)/16:3(7Z,10Z,13Z)), prokaryotic -> [GL0501] DGDG(18:3(9Z,12Z,15Z)/16:3(7Z,10Z,13Z)), prokaryotic + [GL0201] DG(16:2(7Z,10Z)/16:3(7Z,10Z,13Z)) in the chloroplastMembrane. galactolipid galactosyltransferase (EC 2.4.1.184), encoded by SFR2 [At3g06510]. KEGG R04472.
- [GL0501] MGDG(16:2(7Z,10Z)/16:3(7Z,10Z,13Z)) + [GL0501] MGDG(18:2(9Z,12Z)_18:3(9Z,12Z,15Z)) -> [GL0501] DGDG(16:2(7Z,10Z)/16:3(7Z,10Z,13Z)) + [GL0201] DG(18:2(9Z,12Z)_18:3(9Z,12Z,15Z)) in the chloroplastMembrane. galactolipid galactosyltransferase (EC 2.4.1.184), encoded by SFR2 [At3g06510]. KEGG R04472.
- [GL0501] MGDG(16:2(7Z,10Z)/16:3(7Z,10Z,13Z)) + [GL0501] MGDG(18:3(9Z,12Z,15Z)/18:3(9Z,12Z,15Z)) -> [GL0501] DGDG(16:2(7Z,10Z)/16:3(7Z,10Z,13Z)) + [GL0201] DG(18:3(9Z,12Z,15Z)/18:3(9Z,12Z,15Z)) in the chloroplastMembrane. galactolipid galactosyltransferase (EC 2.4.1.184), encoded by SFR2 [At3g06510]. KEGG R04472.
- [GL0501] MGDG(18:1(9Z)/16:0), prokaryotic + [GL0501] MGDG(18:2(9Z,12Z)_18:3(9Z,12Z,15Z)) -> [GL0201] DG(18:1(9Z)/16:0), prokaryotic + [GL0501] DGDG(18:2(9Z,12Z)_18:3(9Z,12Z,15Z)) in the chloroplastMembrane. galactolipid galactosyltransferase (EC 2.4.1.184), encoded by SFR2 [At3g06510]. KEGG R04472.
- [FA0706] 18:1(9Z)-acp [Oleoyl-(acyl-carrier-protein)] [chloroplast] + [GL0201] DG(18:1(9Z)/16:0), prokaryotic [chloroplastMembrane] -> Acyl-carrier protein [chloroplast] + [GL0301] TG(18:1(9Z)/16:0/18:1(9Z)) [plastoglobuli]. phytyl ester synthase (EC 2.3.1.-), encoded by PES1 [At1g54570] or PES2 [At3g26840].
- [GL0201] DG(18:1(9Z)/16:0), prokaryotic [chloroplastMembrane] + [FA0705] CoA 18:2(9Z,12Z) [Linoleoyl-CoA] [chloroplastMembrane] -> CoA [chloroplast] + [GL0301] TG(16:0_18:1(9Z)_18:2(9Z,12Z)) [plastoglobuli]. phytyl ester synthase (EC 2.3.1.-), encoded by PES1 [At1g54570] or PES2 [At3g26840].
- [GL0201] DG(18:1(9Z)/16:0), prokaryotic [chloroplastMembrane] + [FA0705] CoA 18:3(9Z,12Z,15Z) [Linolenoyl-CoA] [chloroplastMembrane] -> CoA [chloroplast] + [GL0301] TG(16:0_18:1(9Z)_18:3(9Z,12Z,15Z)) [plastoglobuli]. phytyl ester synthase (EC 2.3.1.-), encoded by PES1 [At1g54570] or PES2 [At3g26840].
- [GL0201] DG(18:1(9Z)/16:0), prokaryotic [chloroplastMembrane] + [FA0705] CoA 16:1(7Z) [cis-hexadec-7-enoyl-CoA] [chloroplastMembrane] -> CoA [chloroplast] + [GL0301] TG(16:0_16:1(7Z)_18:1(9Z)) [plastoglobuli]. phytyl ester synthase (EC 2.3.1.-), encoded by PES1 [At1g54570] or PES2 [At3g26840].
- [GL0201] DG(18:1(9Z)/16:0), prokaryotic [chloroplastMembrane] + [FA0705] CoA 16:2(7Z,10Z) [(7Z,10Z)-Hexadecadienoyl-CoA] [chloroplastMembrane] -> CoA [chloroplast] + [GL0301] TG(16:0_16:2(7Z,10Z)_18:1(9Z)) [plastoglobuli]. phytyl ester synthase (EC 2.3.1.-), encoded by PES1 [At1g54570] or PES2 [At3g26840].
- [GL0201] DG(18:1(9Z)/16:0), prokaryotic [chloroplastMembrane] + [FA0705] CoA 16:3(7Z,10Z,13Z) [(7Z,10Z,13Z)-Hexadecatrienoyl-CoA] [chloroplastMembrane] -> CoA [chloroplast] + [GL0301] TG(18:1(9Z)/16:0/16:3(7Z,10Z,13Z)) [plastoglobuli]. phytyl ester synthase (EC 2.3.1.-), encoded by PES1 [At1g54570] or PES2 [At3g26840].
- [FA0706] 16:0-acp [Hexadecanoyl-[acyl-carrier-protein]] [chloroplast] + [GL0201] DG(18:1(9Z)/16:0), prokaryotic [chloroplastMembrane] -> Acyl-carrier protein [chloroplast] + [GL0301] TG(16:0_16:0_18:1(9Z)) [plastoglobuli]. phytyl ester synthase (EC 2.3.1.-), encoded by PES1 [At1g54570] or PES2 [At3g26840].
- [FA0706] 18:0-acp [Stearoyl-(acyl-carrier-protein)] [chloroplast] + [GL0201] DG(18:1(9Z)/16:0), prokaryotic [chloroplastMembrane] -> Acyl-carrier protein [chloroplast] + [GL0301] TG(18:1(9Z)/16:0/18:0) [plastoglobuli]. phytyl ester synthase (EC 2.3.1.-), encoded by PES1 [At1g54570] or PES2 [At3g26840].
- [GL0501] MGDG(18:1(9Z)/16:0), prokaryotic + [GL0501] MGDG(18:3(9Z,12Z,15Z)/18:3(9Z,12Z,15Z)) -> [GL0201] DG(18:1(9Z)/16:0), prokaryotic + [GL0501] DGDG(18:3(9Z,12Z,15Z)/18:3(9Z,12Z,15Z)) in the chloroplastMembrane. galactolipid galactosyltransferase (EC 2.4.1.184), encoded by SFR2 [At3g06510]. KEGG R04472.
- [GL0501] MGDG(18:1(9Z)/16:0), prokaryotic + [GL0501] MGDG(18:3(9Z,12Z,15Z)/16:2(7Z,10Z)), prokaryotic -> [GL0201] DG(18:1(9Z)/16:0), prokaryotic + [GL0501] DGDG(18:3(9Z,12Z,15Z)/16:2(7Z,10Z)), prokaryotic in the chloroplastMembrane. galactolipid galactosyltransferase (EC 2.4.1.184), encoded by SFR2 [At3g06510]. KEGG R04472.
- [GL0501] MGDG(18:1(9Z)/16:0), prokaryotic + [GL0501] MGDG(18:3(9Z,12Z,15Z)/16:3(7Z,10Z,13Z)), prokaryotic -> [GL0201] DG(18:1(9Z)/16:0), prokaryotic + [GL0501] DGDG(18:3(9Z,12Z,15Z)/16:3(7Z,10Z,13Z)), prokaryotic in the chloroplastMembrane. galactolipid galactosyltransferase (EC 2.4.1.184), encoded by SFR2 [At3g06510]. KEGG R04472.
- [GL0501] MGDG(18:1(9Z)/16:1(7Z)), prokaryotic + [GL0501] MGDG(18:2(9Z,12Z)_18:3(9Z,12Z,15Z)) -> [GL0501] DGDG(18:2(9Z,12Z)_18:3(9Z,12Z,15Z)) + [GL0201] DG(18:1(9Z)/16:1(7Z)), prokaryotic in the chloroplastMembrane. galactolipid galactosyltransferase (EC 2.4.1.184), encoded by SFR2 [At3g06510]. KEGG R04472.
- [FA0706] 18:1(9Z)-acp [Oleoyl-(acyl-carrier-protein)] [chloroplast] + [GL0201] DG(18:1(9Z)/16:1(7Z)), prokaryotic [chloroplastMembrane] -> Acyl-carrier protein [chloroplast] + [GL0301] TG(18:1(9Z)/16:1(7Z)/18:1(9Z)) [plastoglobuli]. phytyl ester synthase (EC 2.3.1.-), encoded by PES1 [At1g54570] or PES2 [At3g26840].
- [FA0705] CoA 18:2(9Z,12Z) [Linoleoyl-CoA] [chloroplastMembrane] + [GL0201] DG(18:1(9Z)/16:1(7Z)), prokaryotic [chloroplastMembrane] -> CoA [chloroplast] + [GL0301] TG(16:1(7Z)_18:1(9Z)_18:2(9Z,12Z)) [plastoglobuli]. phytyl ester synthase (EC 2.3.1.-), encoded by PES1 [At1g54570] or PES2 [At3g26840].
- [FA0705] CoA 18:3(9Z,12Z,15Z) [Linolenoyl-CoA] [chloroplastMembrane] + [GL0201] DG(18:1(9Z)/16:1(7Z)), prokaryotic [chloroplastMembrane] -> CoA [chloroplast] + [GL0301] TG(18:1(9Z)/16:1(7Z)/18:3(9Z,12Z,15Z)) [plastoglobuli]. phytyl ester synthase (EC 2.3.1.-), encoded by PES1 [At1g54570] or PES2 [At3g26840].
- [FA0705] CoA 16:1(7Z) [cis-hexadec-7-enoyl-CoA] [chloroplastMembrane] + [GL0201] DG(18:1(9Z)/16:1(7Z)), prokaryotic [chloroplastMembrane] -> CoA [chloroplast] + [GL0301] TG(16:1(7Z)_16:1(7Z)_18:1(9Z)) [plastoglobuli]. phytyl ester synthase (EC 2.3.1.-), encoded by PES1 [At1g54570] or PES2 [At3g26840].
- [FA0705] CoA 16:2(7Z,10Z) [(7Z,10Z)-Hexadecadienoyl-CoA] [chloroplastMembrane] + [GL0201] DG(18:1(9Z)/16:1(7Z)), prokaryotic [chloroplastMembrane] -> CoA [chloroplast] + [GL0301] TG(16:1(7Z)_16:2(7Z,10Z)_18:1(9Z)) [plastoglobuli]. phytyl ester synthase (EC 2.3.1.-), encoded by PES1 [At1g54570] or PES2 [At3g26840].
- [FA0705] CoA 16:3(7Z,10Z,13Z) [(7Z,10Z,13Z)-Hexadecatrienoyl-CoA] [chloroplastMembrane] + [GL0201] DG(18:1(9Z)/16:1(7Z)), prokaryotic [chloroplastMembrane] -> CoA [chloroplast] + [GL0301] TG(18:1(9Z)/16:1(7Z)/16:3(7Z,10Z,13Z)) [plastoglobuli]. phytyl ester synthase (EC 2.3.1.-), encoded by PES1 [At1g54570] or PES2 [At3g26840].
- [FA0706] 16:0-acp [Hexadecanoyl-[acyl-carrier-protein]] [chloroplast] + [GL0201] DG(18:1(9Z)/16:1(7Z)), prokaryotic [chloroplastMembrane] -> Acyl-carrier protein [chloroplast] + [GL0301] TG(16:0_16:1(7Z)_18:1(9Z)) [plastoglobuli]. phytyl ester synthase (EC 2.3.1.-), encoded by PES1 [At1g54570] or PES2 [At3g26840].
- [FA0706] 18:0-acp [Stearoyl-(acyl-carrier-protein)] [chloroplast] + [GL0201] DG(18:1(9Z)/16:1(7Z)), prokaryotic [chloroplastMembrane] -> Acyl-carrier protein [chloroplast] + [GL0301] TG(18:1(9Z)/16:1(7Z)/18:0) [plastoglobuli]. phytyl ester synthase (EC 2.3.1.-), encoded by PES1 [At1g54570] or PES2 [At3g26840].
- [GL0501] MGDG(18:1(9Z)/16:1(7Z)), prokaryotic + [GL0501] MGDG(18:3(9Z,12Z,15Z)/18:3(9Z,12Z,15Z)) -> [GL0501] DGDG(18:3(9Z,12Z,15Z)/18:3(9Z,12Z,15Z)) + [GL0201] DG(18:1(9Z)/16:1(7Z)), prokaryotic in the chloroplastMembrane. galactolipid galactosyltransferase (EC 2.4.1.184), encoded by SFR2 [At3g06510]. KEGG R04472.
- [GL0501] MGDG(18:1(9Z)/16:1(7Z)), prokaryotic + [GL0501] MGDG(18:3(9Z,12Z,15Z)/16:2(7Z,10Z)), prokaryotic -> [GL0501] DGDG(18:3(9Z,12Z,15Z)/16:2(7Z,10Z)), prokaryotic + [GL0201] DG(18:1(9Z)/16:1(7Z)), prokaryotic in the chloroplastMembrane. galactolipid galactosyltransferase (EC 2.4.1.184), encoded by SFR2 [At3g06510]. KEGG R04472.
- [GL0501] MGDG(16:0/16:0) + [GL0501] MGDG(18:3(9Z,12Z,15Z)/16:3(7Z,10Z,13Z)), prokaryotic -> [GL0201] DG(16:0/16:0) + [GL0501] DGDG(18:3(9Z,12Z,15Z)/16:3(7Z,10Z,13Z)), prokaryotic in the chloroplastMembrane. galactolipid galactosyltransferase (EC 2.4.1.184), encoded by SFR2 [At3g06510]. KEGG R04472.
- [GL0501] MGDG(18:1(9Z)/16:1(7Z)), prokaryotic + [GL0501] MGDG(18:3(9Z,12Z,15Z)/16:3(7Z,10Z,13Z)), prokaryotic -> [GL0501] DGDG(18:3(9Z,12Z,15Z)/16:3(7Z,10Z,13Z)), prokaryotic + [GL0201] DG(18:1(9Z)/16:1(7Z)), prokaryotic in the chloroplastMembrane. galactolipid galactosyltransferase (EC 2.4.1.184), encoded by SFR2 [At3g06510]. KEGG R04472.
- [GL0501] MGDG(16:0/18:2(9Z,12Z)), eukaryotic + [GL0501] MGDG(18:2(9Z,12Z)_18:3(9Z,12Z,15Z)) -> [GL0201] DG(16:0/18:2(9Z,12Z)), eukaryotic + [GL0501] DGDG(18:2(9Z,12Z)_18:3(9Z,12Z,15Z)) in the chloroplastMembrane. galactolipid galactosyltransferase (EC 2.4.1.184), encoded by SFR2 [At3g06510]. KEGG R04472.
- [GL0501] MGDG(16:0/18:2(9Z,12Z)), eukaryotic + [GL0501] MGDG(18:3(9Z,12Z,15Z)/18:3(9Z,12Z,15Z)) -> [GL0201] DG(16:0/18:2(9Z,12Z)), eukaryotic + [GL0501] DGDG(18:3(9Z,12Z,15Z)/18:3(9Z,12Z,15Z)) in the chloroplastMembrane. galactolipid galactosyltransferase (EC 2.4.1.184), encoded by SFR2 [At3g06510]. KEGG R04472.
- [GL0501] MGDG(18:3(9Z,12Z,15Z)/16:2(7Z,10Z)), prokaryotic + [GL0501] MGDG(16:0/18:2(9Z,12Z)), eukaryotic -> [GL0201] DG(16:0/18:2(9Z,12Z)), eukaryotic + [GL0501] DGDG(18:3(9Z,12Z,15Z)/16:2(7Z,10Z)), prokaryotic in the chloroplastMembrane. galactolipid galactosyltransferase (EC 2.4.1.184), encoded by SFR2 [At3g06510]. KEGG R04472.
- [GL0501] MGDG(18:3(9Z,12Z,15Z)/16:3(7Z,10Z,13Z)), prokaryotic + [GL0501] MGDG(16:0/18:2(9Z,12Z)), eukaryotic -> [GL0201] DG(16:0/18:2(9Z,12Z)), eukaryotic + [GL0501] DGDG(18:3(9Z,12Z,15Z)/16:3(7Z,10Z,13Z)), prokaryotic in the chloroplastMembrane. galactolipid galactosyltransferase (EC 2.4.1.184), encoded by SFR2 [At3g06510]. KEGG R04472.
- [GL0501] MGDG(16:0/18:2(9Z,12Z)), eukaryotic + [GL0501] MGDG(18:2(9Z,12Z)_18:3(9Z,12Z,15Z)) -> [GL0501] DGDG(16:0/18:2(9Z,12Z)), eukaryotic + [GL0201] DG(18:2(9Z,12Z)_18:3(9Z,12Z,15Z)) in the chloroplastMembrane. galactolipid galactosyltransferase (EC 2.4.1.184), encoded by SFR2 [At3g06510]. KEGG R04472.
- [GL0501] MGDG(16:0/18:2(9Z,12Z)), eukaryotic + [GL0501] MGDG(18:3(9Z,12Z,15Z)/18:3(9Z,12Z,15Z)) -> [GL0501] DGDG(16:0/18:2(9Z,12Z)), eukaryotic + [GL0201] DG(18:3(9Z,12Z,15Z)/18:3(9Z,12Z,15Z)) in the chloroplastMembrane. galactolipid galactosyltransferase (EC 2.4.1.184), encoded by SFR2 [At3g06510]. KEGG R04472.
- [GL0501] MGDG(18:2(9Z,12Z)/16:1(7Z)), prokaryotic + [GL0501] MGDG(18:2(9Z,12Z)_18:3(9Z,12Z,15Z)) -> [GL0501] DGDG(18:2(9Z,12Z)_18:3(9Z,12Z,15Z)) + [GL0201] DG(18:2(9Z,12Z)/16:1(7Z)), prokaryotic in the chloroplastMembrane. galactolipid galactosyltransferase (EC 2.4.1.184), encoded by SFR2 [At3g06510]. KEGG R04472.
- [FA0706] 18:1(9Z)-acp [Oleoyl-(acyl-carrier-protein)] [chloroplast] + [GL0201] DG(18:2(9Z,12Z)/16:1(7Z)), prokaryotic [chloroplastMembrane] -> Acyl-carrier protein [chloroplast] + [GL0301] TG(16:1(7Z)_18:1(9Z)_18:2(9Z,12Z)) [plastoglobuli]. phytyl ester synthase (EC 2.3.1.-), encoded by PES1 [At1g54570] or PES2 [At3g26840].
- [FA0706] 16:0-acp [Hexadecanoyl-[acyl-carrier-protein]] [chloroplast] + [GL0201] DG(18:2(9Z,12Z)/16:1(7Z)), prokaryotic [chloroplastMembrane] -> Acyl-carrier protein [chloroplast] + [GL0301] TG(16:0_16:1(7Z)_18:2(9Z,12Z)) [plastoglobuli]. phytyl ester synthase (EC 2.3.1.-), encoded by PES1 [At1g54570] or PES2 [At3g26840].
- [FA0705] CoA 18:2(9Z,12Z) [Linoleoyl-CoA] [chloroplastMembrane] + [GL0201] DG(18:2(9Z,12Z)/16:1(7Z)), prokaryotic [chloroplastMembrane] -> CoA [chloroplast] + [GL0301] TG(16:1(7Z)_18:2(9Z,12Z)_18:2(9Z,12Z)) [plastoglobuli]. phytyl ester synthase (EC 2.3.1.-), encoded by PES1 [At1g54570] or PES2 [At3g26840].
- [FA0705] CoA 18:3(9Z,12Z,15Z) [Linolenoyl-CoA] [chloroplastMembrane] + [GL0201] DG(18:2(9Z,12Z)/16:1(7Z)), prokaryotic [chloroplastMembrane] -> CoA [chloroplast] + [GL0301] TG(16:1(7Z)_18:2(9Z,12Z)_18:3(9Z,12Z,15Z)) [plastoglobuli]. phytyl ester synthase (EC 2.3.1.-), encoded by PES1 [At1g54570] or PES2 [At3g26840].
- [FA0705] CoA 16:1(7Z) [cis-hexadec-7-enoyl-CoA] [chloroplastMembrane] + [GL0201] DG(18:2(9Z,12Z)/16:1(7Z)), prokaryotic [chloroplastMembrane] -> CoA [chloroplast] + [GL0301] TG(16:1(7Z)_16:1(7Z)_18:2(9Z,12Z)) [plastoglobuli]. phytyl ester synthase (EC 2.3.1.-), encoded by PES1 [At1g54570] or PES2 [At3g26840].
- [FA0705] CoA 16:2(7Z,10Z) [(7Z,10Z)-Hexadecadienoyl-CoA] [chloroplastMembrane] + [GL0201] DG(18:2(9Z,12Z)/16:1(7Z)), prokaryotic [chloroplastMembrane] -> CoA [chloroplast] + [GL0301] TG(16:1(7Z)_16:2(7Z,10Z)_18:2(9Z,12Z)) [plastoglobuli]. phytyl ester synthase (EC 2.3.1.-), encoded by PES1 [At1g54570] or PES2 [At3g26840].
- [FA0705] CoA 16:3(7Z,10Z,13Z) [(7Z,10Z,13Z)-Hexadecatrienoyl-CoA] [chloroplastMembrane] + [GL0201] DG(18:2(9Z,12Z)/16:1(7Z)), prokaryotic [chloroplastMembrane] -> CoA [chloroplast] + [GL0301] TG(16:1(7Z)_16:3(7Z,10Z,13Z)_18:2(9Z,12Z)) [plastoglobuli]. phytyl ester synthase (EC 2.3.1.-), encoded by PES1 [At1g54570] or PES2 [At3g26840].
- [FA0706] 18:0-acp [Stearoyl-(acyl-carrier-protein)] [chloroplast] + [GL0201] DG(18:2(9Z,12Z)/16:1(7Z)), prokaryotic [chloroplastMembrane] -> Acyl-carrier protein [chloroplast] + [GL0301] TG(18:2(9Z,12Z)/16:1(7Z)/18:0) [plastoglobuli]. phytyl ester synthase (EC 2.3.1.-), encoded by PES1 [At1g54570] or PES2 [At3g26840].
- [GL0501] MGDG(18:2(9Z,12Z)/16:1(7Z)), prokaryotic + [GL0501] MGDG(18:3(9Z,12Z,15Z)/18:3(9Z,12Z,15Z)) -> [GL0501] DGDG(18:3(9Z,12Z,15Z)/18:3(9Z,12Z,15Z)) + [GL0201] DG(18:2(9Z,12Z)/16:1(7Z)), prokaryotic in the chloroplastMembrane. galactolipid galactosyltransferase (EC 2.4.1.184), encoded by SFR2 [At3g06510]. KEGG R04472.
- [GL0501] MGDG(18:2(9Z,12Z)/16:1(7Z)), prokaryotic + [GL0501] MGDG(18:3(9Z,12Z,15Z)/16:2(7Z,10Z)), prokaryotic -> [GL0501] DGDG(18:3(9Z,12Z,15Z)/16:2(7Z,10Z)), prokaryotic + [GL0201] DG(18:2(9Z,12Z)/16:1(7Z)), prokaryotic in the chloroplastMembrane. galactolipid galactosyltransferase (EC 2.4.1.184), encoded by SFR2 [At3g06510]. KEGG R04472.
- [GL0501] MGDG(16:0/16:1(7Z)) + [GL0501] MGDG(18:2(9Z,12Z)_18:3(9Z,12Z,15Z)) -> [GL0501] DGDG(18:2(9Z,12Z)_18:3(9Z,12Z,15Z)) + [GL0201] DG(16:1(7Z)_16:0) in the chloroplastMembrane. galactolipid galactosyltransferase (EC 2.4.1.184), encoded by SFR2 [At3g06510]. KEGG R04472.
- [FA0705] CoA 18:2(9Z,12Z) [Linoleoyl-CoA] [chloroplastMembrane] + [GL0201] DG(16:1(7Z)_16:0) [chloroplastMembrane] -> CoA [chloroplast] + [GL0301] TG(16:0_16:1(7Z)_18:2(9Z,12Z)) [plastoglobuli]. phytyl ester synthase (EC 2.3.1.-), encoded by PES1 [At1g54570] or PES2 [At3g26840].
- [FA0705] CoA 18:3(9Z,12Z,15Z) [Linolenoyl-CoA] [chloroplastMembrane] + [GL0201] DG(16:1(7Z)_16:0) [chloroplastMembrane] -> CoA [chloroplast] + [GL0301] TG(16:0_16:1(7Z)_18:3(9Z,12Z,15Z)) [plastoglobuli]. phytyl ester synthase (EC 2.3.1.-), encoded by PES1 [At1g54570] or PES2 [At3g26840].
- [FA0706] 16:0-acp [Hexadecanoyl-[acyl-carrier-protein]] [chloroplast] + [GL0201] DG(16:1(7Z)_16:0) [chloroplastMembrane] -> Acyl-carrier protein [chloroplast] + [GL0301] TG(16:0_16:0_16:1(7Z)) [plastoglobuli]. phytyl ester synthase (EC 2.3.1.-), encoded by PES1 [At1g54570] or PES2 [At3g26840].
- [FA0705] CoA 16:1(7Z) [cis-hexadec-7-enoyl-CoA] [chloroplastMembrane] + [GL0201] DG(16:1(7Z)_16:0) [chloroplastMembrane] -> CoA [chloroplast] + [GL0301] TG(16:0_16:1(7Z)_16:1(7Z)) [plastoglobuli]. phytyl ester synthase (EC 2.3.1.-), encoded by PES1 [At1g54570] or PES2 [At3g26840].
- [FA0705] CoA 16:2(7Z,10Z) [(7Z,10Z)-Hexadecadienoyl-CoA] [chloroplastMembrane] + [GL0201] DG(16:1(7Z)_16:0) [chloroplastMembrane] -> CoA [chloroplast] + [GL0301] TG(16:0_16:1(7Z)_16:2(7Z,10Z)) [plastoglobuli]. phytyl ester synthase (EC 2.3.1.-), encoded by PES1 [At1g54570] or PES2 [At3g26840].
- [FA0705] CoA 16:3(7Z,10Z,13Z) [(7Z,10Z,13Z)-Hexadecatrienoyl-CoA] [chloroplastMembrane] + [GL0201] DG(16:1(7Z)_16:0) [chloroplastMembrane] -> CoA [chloroplast] + [GL0301] TG(16:1(7Z)/16:0/16:3(7Z,10Z,13Z)) [plastoglobuli]. phytyl ester synthase (EC 2.3.1.-), encoded by PES1 [At1g54570] or PES2 [At3g26840].
- [FA0706] 18:0-acp [Stearoyl-(acyl-carrier-protein)] [chloroplast] + [GL0201] DG(16:1(7Z)_16:0) [chloroplastMembrane] -> Acyl-carrier protein [chloroplast] + [GL0301] TG(16:1(7Z)/16:0/18:0) [plastoglobuli]. phytyl ester synthase (EC 2.3.1.-), encoded by PES1 [At1g54570] or PES2 [At3g26840].
- [FA0706] 18:1(9Z)-acp [Oleoyl-(acyl-carrier-protein)] [chloroplast] + [GL0201] DG(16:1(7Z)_16:0) [chloroplastMembrane] -> Acyl-carrier protein [chloroplast] + [GL0301] TG(16:0_16:1(7Z)_18:1(9Z)) [plastoglobuli]. phytyl ester synthase (EC 2.3.1.-), encoded by PES1 [At1g54570] or PES2 [At3g26840].
- [GL0501] MGDG(18:2(9Z,12Z)/16:1(7Z)), prokaryotic + [GL0501] MGDG(18:3(9Z,12Z,15Z)/16:3(7Z,10Z,13Z)), prokaryotic -> [GL0501] DGDG(18:3(9Z,12Z,15Z)/16:3(7Z,10Z,13Z)), prokaryotic + [GL0201] DG(18:2(9Z,12Z)/16:1(7Z)), prokaryotic in the chloroplastMembrane. galactolipid galactosyltransferase (EC 2.4.1.184), encoded by SFR2 [At3g06510]. KEGG R04472.
- [GL0501] MGDG(18:2(9Z,12Z)/16:1(7Z)), prokaryotic + [GL0501] MGDG(18:2(9Z,12Z)_18:3(9Z,12Z,15Z)) -> [GL0501] DGDG(18:2(9Z,12Z)/16:1(7Z)), prokaryotic + [GL0201] DG(18:2(9Z,12Z)_18:3(9Z,12Z,15Z)) in the chloroplastMembrane. galactolipid galactosyltransferase (EC 2.4.1.184), encoded by SFR2 [At3g06510]. KEGG R04472.
- [GL0501] MGDG(18:2(9Z,12Z)/16:1(7Z)), prokaryotic + [GL0501] MGDG(18:3(9Z,12Z,15Z)/18:3(9Z,12Z,15Z)) -> [GL0501] DGDG(18:2(9Z,12Z)/16:1(7Z)), prokaryotic + [GL0201] DG(18:3(9Z,12Z,15Z)/18:3(9Z,12Z,15Z)) in the chloroplastMembrane. galactolipid galactosyltransferase (EC 2.4.1.184), encoded by SFR2 [At3g06510]. KEGG R04472.
- [GL0501] MGDG(16:0/18:3(9Z,12Z,15Z)), eukaryotic + [GL0501] MGDG(18:2(9Z,12Z)_18:3(9Z,12Z,15Z)) -> [GL0501] DGDG(18:2(9Z,12Z)_18:3(9Z,12Z,15Z)) + [GL0201] DG(16:0/18:3(9Z,12Z,15Z)), eukaryotic in the chloroplastMembrane. galactolipid galactosyltransferase (EC 2.4.1.184), encoded by SFR2 [At3g06510]. KEGG R04472.
- [FA0706] 18:1(9Z)-acp [Oleoyl-(acyl-carrier-protein)] [chloroplast] + [GL0201] DG(16:0/18:3(9Z,12Z,15Z)), eukaryotic [chloroplastMembrane] -> Acyl-carrier protein [chloroplast] + [GL0301] TG(16:0_18:1(9Z)_18:3(9Z,12Z,15Z)) [plastoglobuli]. phytyl ester synthase (EC 2.3.1.-), encoded by PES1 [At1g54570] or PES2 [At3g26840].
- [FA0705] CoA 18:2(9Z,12Z) [Linoleoyl-CoA] [chloroplastMembrane] + [GL0201] DG(16:0/18:3(9Z,12Z,15Z)), eukaryotic [chloroplastMembrane] -> CoA [chloroplast] + [GL0301] TG(16:0_18:2(9Z,12Z)_18:3(9Z,12Z,15Z)) [plastoglobuli]. phytyl ester synthase (EC 2.3.1.-), encoded by PES1 [At1g54570] or PES2 [At3g26840].
- [FA0705] CoA 18:3(9Z,12Z,15Z) [Linolenoyl-CoA] [chloroplastMembrane] + [GL0201] DG(16:0/18:3(9Z,12Z,15Z)), eukaryotic [chloroplastMembrane] -> CoA [chloroplast] + [GL0301] TG(16:0_18:3(9Z,12Z,15Z)_18:3(9Z,12Z,15Z)) [plastoglobuli]. phytyl ester synthase (EC 2.3.1.-), encoded by PES1 [At1g54570] or PES2 [At3g26840].
- [FA0705] CoA 16:1(7Z) [cis-hexadec-7-enoyl-CoA] [chloroplastMembrane] + [GL0201] DG(16:0/18:3(9Z,12Z,15Z)), eukaryotic [chloroplastMembrane] -> CoA [chloroplast] + [GL0301] TG(16:0_16:1(7Z)_18:3(9Z,12Z,15Z)) [plastoglobuli]. phytyl ester synthase (EC 2.3.1.-), encoded by PES1 [At1g54570] or PES2 [At3g26840].
- [FA0705] CoA 16:2(7Z,10Z) [(7Z,10Z)-Hexadecadienoyl-CoA] [chloroplastMembrane] + [GL0201] DG(16:0/18:3(9Z,12Z,15Z)), eukaryotic [chloroplastMembrane] -> CoA [chloroplast] + [GL0301] TG(16:0_16:2(7Z,10Z)_18:3(9Z,12Z,15Z)) [plastoglobuli]. phytyl ester synthase (EC 2.3.1.-), encoded by PES1 [At1g54570] or PES2 [At3g26840].
- [FA0705] CoA 16:3(7Z,10Z,13Z) [(7Z,10Z,13Z)-Hexadecatrienoyl-CoA] [chloroplastMembrane] + [GL0201] DG(16:0/18:3(9Z,12Z,15Z)), eukaryotic [chloroplastMembrane] -> CoA [chloroplast] + [GL0301] TG(16:0_16:3(7Z,10Z,13Z)_18:3(9Z,12Z,15Z)) [plastoglobuli]. phytyl ester synthase (EC 2.3.1.-), encoded by PES1 [At1g54570] or PES2 [At3g26840].
- [FA0706] 18:0-acp [Stearoyl-(acyl-carrier-protein)] [chloroplast] + [GL0201] DG(16:0/18:3(9Z,12Z,15Z)), eukaryotic [chloroplastMembrane] -> Acyl-carrier protein [chloroplast] + [GL0301] TG(16:0/18:3(9Z,12Z,15Z)/18:0) [plastoglobuli]. phytyl ester synthase (EC 2.3.1.-), encoded by PES1 [At1g54570] or PES2 [At3g26840].
- [FA0706] 16:0-acp [Hexadecanoyl-[acyl-carrier-protein]] [chloroplast] + [GL0201] DG(16:0/18:3(9Z,12Z,15Z)), eukaryotic [chloroplastMembrane] -> Acyl-carrier protein [chloroplast] + [GL0301] TG(16:0_16:0_18:3(9Z,12Z,15Z)) [plastoglobuli]. phytyl ester synthase (EC 2.3.1.-), encoded by PES1 [At1g54570] or PES2 [At3g26840].
- [GL0501] MGDG(16:0/18:3(9Z,12Z,15Z)), eukaryotic + [GL0501] MGDG(18:3(9Z,12Z,15Z)/18:3(9Z,12Z,15Z)) -> [GL0501] DGDG(18:3(9Z,12Z,15Z)/18:3(9Z,12Z,15Z)) + [GL0201] DG(16:0/18:3(9Z,12Z,15Z)), eukaryotic in the chloroplastMembrane. galactolipid galactosyltransferase (EC 2.4.1.184), encoded by SFR2 [At3g06510]. KEGG R04472.
- [GL0501] MGDG(18:3(9Z,12Z,15Z)/16:2(7Z,10Z)), prokaryotic + [GL0501] MGDG(16:0/18:3(9Z,12Z,15Z)), eukaryotic -> [GL0501] DGDG(18:3(9Z,12Z,15Z)/16:2(7Z,10Z)), prokaryotic + [GL0201] DG(16:0/18:3(9Z,12Z,15Z)), eukaryotic in the chloroplastMembrane. galactolipid galactosyltransferase (EC 2.4.1.184), encoded by SFR2 [At3g06510]. KEGG R04472.
- [GL0501] MGDG(18:3(9Z,12Z,15Z)/16:3(7Z,10Z,13Z)), prokaryotic + [GL0501] MGDG(16:0/18:3(9Z,12Z,15Z)), eukaryotic -> [GL0501] DGDG(18:3(9Z,12Z,15Z)/16:3(7Z,10Z,13Z)), prokaryotic + [GL0201] DG(16:0/18:3(9Z,12Z,15Z)), eukaryotic in the chloroplastMembrane. galactolipid galactosyltransferase (EC 2.4.1.184), encoded by SFR2 [At3g06510]. KEGG R04472.
- [GL0501] MGDG(18:1(9Z)/16:2(7Z,10Z)), prokaryotic + [GL0501] MGDG(18:2(9Z,12Z)_18:3(9Z,12Z,15Z)) -> [GL0501] DGDG(18:2(9Z,12Z)_18:3(9Z,12Z,15Z)) + [GL0201] DG(18:1(9Z)/16:2(7Z,10Z)), prokaryotic in the chloroplastMembrane. galactolipid galactosyltransferase (EC 2.4.1.184), encoded by SFR2 [At3g06510]. KEGG R04472.
- [FA0706] 16:0-acp [Hexadecanoyl-[acyl-carrier-protein]] [chloroplast] + [GL0201] DG(18:1(9Z)/16:2(7Z,10Z)), prokaryotic [chloroplastMembrane] -> Acyl-carrier protein [chloroplast] + [GL0301] TG(16:0_16:2(7Z,10Z)_18:1(9Z)) [plastoglobuli]. phytyl ester synthase (EC 2.3.1.-), encoded by PES1 [At1g54570] or PES2 [At3g26840].
- [FA0706] 18:1(9Z)-acp [Oleoyl-(acyl-carrier-protein)] [chloroplast] + [GL0201] DG(18:1(9Z)/16:2(7Z,10Z)), prokaryotic [chloroplastMembrane] -> Acyl-carrier protein [chloroplast] + [GL0301] TG(18:1(9Z)/16:2(7Z,10Z)/18:1(9Z)) [plastoglobuli]. phytyl ester synthase (EC 2.3.1.-), encoded by PES1 [At1g54570] or PES2 [At3g26840].
- [FA0705] CoA 18:2(9Z,12Z) [Linoleoyl-CoA] [chloroplastMembrane] + [GL0201] DG(18:1(9Z)/16:2(7Z,10Z)), prokaryotic [chloroplastMembrane] -> CoA [chloroplast] + [GL0301] TG(16:2(7Z,10Z)_18:1(9Z)_18:2(9Z,12Z)) [plastoglobuli]. phytyl ester synthase (EC 2.3.1.-), encoded by PES1 [At1g54570] or PES2 [At3g26840].
- [FA0705] CoA 18:3(9Z,12Z,15Z) [Linolenoyl-CoA] [chloroplastMembrane] + [GL0201] DG(18:1(9Z)/16:2(7Z,10Z)), prokaryotic [chloroplastMembrane] -> CoA [chloroplast] + [GL0301] TG(16:2(7Z,10Z)_18:1(9Z)_18:3(9Z,12Z,15Z)) [plastoglobuli]. phytyl ester synthase (EC 2.3.1.-), encoded by PES1 [At1g54570] or PES2 [At3g26840].
- [FA0705] CoA 16:1(7Z) [cis-hexadec-7-enoyl-CoA] [chloroplastMembrane] + [GL0201] DG(18:1(9Z)/16:2(7Z,10Z)), prokaryotic [chloroplastMembrane] -> CoA [chloroplast] + [GL0301] TG(16:1(7Z)_16:2(7Z,10Z)_18:1(9Z)) [plastoglobuli]. phytyl ester synthase (EC 2.3.1.-), encoded by PES1 [At1g54570] or PES2 [At3g26840].
- [FA0705] CoA 16:2(7Z,10Z) [(7Z,10Z)-Hexadecadienoyl-CoA] [chloroplastMembrane] + [GL0201] DG(18:1(9Z)/16:2(7Z,10Z)), prokaryotic [chloroplastMembrane] -> CoA [chloroplast] + [GL0301] TG(16:2(7Z,10Z)_16:2(7Z,10Z)_18:1(9Z)) [plastoglobuli]. phytyl ester synthase (EC 2.3.1.-), encoded by PES1 [At1g54570] or PES2 [At3g26840].
- [FA0705] CoA 16:3(7Z,10Z,13Z) [(7Z,10Z,13Z)-Hexadecatrienoyl-CoA] [chloroplastMembrane] + [GL0201] DG(18:1(9Z)/16:2(7Z,10Z)), prokaryotic [chloroplastMembrane] -> CoA [chloroplast] + [GL0301] TG(16:2(7Z,10Z)_16:3(7Z,10Z,13Z)_18:1(9Z)) [plastoglobuli]. phytyl ester synthase (EC 2.3.1.-), encoded by PES1 [At1g54570] or PES2 [At3g26840].
- [FA0706] 18:0-acp [Stearoyl-(acyl-carrier-protein)] [chloroplast] + [GL0201] DG(18:1(9Z)/16:2(7Z,10Z)), prokaryotic [chloroplastMembrane] -> Acyl-carrier protein [chloroplast] + [GL0301] TG(18:1(9Z)/16:2(7Z,10Z)/18:0) [plastoglobuli]. phytyl ester synthase (EC 2.3.1.-), encoded by PES1 [At1g54570] or PES2 [At3g26840].
- [GL0501] MGDG(18:1(9Z)/16:2(7Z,10Z)), prokaryotic + [GL0501] MGDG(18:3(9Z,12Z,15Z)/18:3(9Z,12Z,15Z)) -> [GL0501] DGDG(18:3(9Z,12Z,15Z)/18:3(9Z,12Z,15Z)) + [GL0201] DG(18:1(9Z)/16:2(7Z,10Z)), prokaryotic in the chloroplastMembrane. galactolipid galactosyltransferase (EC 2.4.1.184), encoded by SFR2 [At3g06510]. KEGG R04472.
- [GL0501] MGDG(18:1(9Z)/16:2(7Z,10Z)), prokaryotic + [GL0501] MGDG(18:3(9Z,12Z,15Z)/16:2(7Z,10Z)), prokaryotic -> [GL0501] DGDG(18:3(9Z,12Z,15Z)/16:2(7Z,10Z)), prokaryotic + [GL0201] DG(18:1(9Z)/16:2(7Z,10Z)), prokaryotic in the chloroplastMembrane. galactolipid galactosyltransferase (EC 2.4.1.184), encoded by SFR2 [At3g06510]. KEGG R04472.
- [GL0501] MGDG(16:0/16:1(7Z)) + [GL0501] MGDG(18:3(9Z,12Z,15Z)/18:3(9Z,12Z,15Z)) -> [GL0501] DGDG(18:3(9Z,12Z,15Z)/18:3(9Z,12Z,15Z)) + [GL0201] DG(16:1(7Z)_16:0) in the chloroplastMembrane. galactolipid galactosyltransferase (EC 2.4.1.184), encoded by SFR2 [At3g06510]. KEGG R04472.
- [GL0501] MGDG(18:1(9Z)/16:2(7Z,10Z)), prokaryotic + [GL0501] MGDG(18:3(9Z,12Z,15Z)/16:3(7Z,10Z,13Z)), prokaryotic -> [GL0501] DGDG(18:3(9Z,12Z,15Z)/16:3(7Z,10Z,13Z)), prokaryotic + [GL0201] DG(18:1(9Z)/16:2(7Z,10Z)), prokaryotic in the chloroplastMembrane. galactolipid galactosyltransferase (EC 2.4.1.184), encoded by SFR2 [At3g06510]. KEGG R04472.
- [GL0501] MGDG(18:1(9Z)/16:2(7Z,10Z)), prokaryotic + [GL0501] MGDG(18:2(9Z,12Z)_18:3(9Z,12Z,15Z)) -> [GL0501] DGDG(18:1(9Z)/16:2(7Z,10Z)), prokaryotic + [GL0201] DG(18:2(9Z,12Z)_18:3(9Z,12Z,15Z)) in the chloroplastMembrane. galactolipid galactosyltransferase (EC 2.4.1.184), encoded by SFR2 [At3g06510]. KEGG R04472.
- [GL0501] MGDG(18:1(9Z)/16:2(7Z,10Z)), prokaryotic + [GL0501] MGDG(18:3(9Z,12Z,15Z)/18:3(9Z,12Z,15Z)) -> [GL0501] DGDG(18:1(9Z)/16:2(7Z,10Z)), prokaryotic + [GL0201] DG(18:3(9Z,12Z,15Z)/18:3(9Z,12Z,15Z)) in the chloroplastMembrane. galactolipid galactosyltransferase (EC 2.4.1.184), encoded by SFR2 [At3g06510]. KEGG R04472.
- [GL0501] MGDG(18:2(9Z,12Z)/16:2(7Z,10Z)), prokaryotic + [GL0501] MGDG(18:2(9Z,12Z)_18:3(9Z,12Z,15Z)) -> [GL0501] DGDG(18:2(9Z,12Z)_18:3(9Z,12Z,15Z)) + [GL0201] DG(18:2(9Z,12Z)/16:2(7Z,10Z)), prokaryotic in the chloroplastMembrane. galactolipid galactosyltransferase (EC 2.4.1.184), encoded by SFR2 [At3g06510]. KEGG R04472.
- [FA0706] 18:1(9Z)-acp [Oleoyl-(acyl-carrier-protein)] [chloroplast] + [GL0201] DG(18:2(9Z,12Z)/16:2(7Z,10Z)), prokaryotic [chloroplastMembrane] -> Acyl-carrier protein [chloroplast] + [GL0301] TG(16:2(7Z,10Z)_18:1(9Z)_18:2(9Z,12Z)) [plastoglobuli]. phytyl ester synthase (EC 2.3.1.-), encoded by PES1 [At1g54570] or PES2 [At3g26840].
- [FA0706] 16:0-acp [Hexadecanoyl-[acyl-carrier-protein]] [chloroplast] + [GL0201] DG(18:2(9Z,12Z)/16:2(7Z,10Z)), prokaryotic [chloroplastMembrane] -> Acyl-carrier protein [chloroplast] + [GL0301] TG(18:2(9Z,12Z)/16:2(7Z,10Z)/16:0) [plastoglobuli]. phytyl ester synthase (EC 2.3.1.-), encoded by PES1 [At1g54570] or PES2 [At3g26840].

Subsystem: lipid remodeling, cold stress